Cardiolipin Biosynthesis CL(i-14:0/15:0/i-21:0/25:0) (PW318052)

Organism: Mus musculus
Category: Metabolic
Propagated by homology from PW235001

Summary
Cardiolipin (CL) is an important component of the inner mitochondrial membrane where it constitutes about 20% of the total lipid composition. It is essential for the optimal function of numerous enzymes that are involved in mitochondrial energy metabolism (Wikipedia). Cardiolipin biosynthesis occurs mainly in the mitochondria, but there also exists an alternative synthesis route for CDP-diacylglycerol that takes place in the endoplasmic reticulum. This second route may supplement this pathway. All membrane-localized enzymes are coloured dark green in the image. First, dihydroxyacetone phosphate (or glycerone phosphate) from glycolysis is used by the cytosolic enzyme glycerol-3-phosphate dehydrogenase [NAD(+)] to synthesize sn-glycerol 3-phosphate. Second, the mitochondrial outer membrane enzyme glycerol-3-phosphate acyltransferase esterifies an acyl-group to the sn-1 position of sn-glycerol 3-phosphate to form 1-acyl-sn-glycerol 3-phosphate (lysophosphatidic acid or LPA). Third, the enzyme 1-acyl-sn-glycerol-3-phosphate acyltransferase converts LPA into phosphatidic acid (PA or 1,2-diacyl-sn-glycerol 3-phosphate) by esterifying an acyl-group to the sn-2 position of the glycerol backbone. PA is then transferred to the inner mitochondrial membrane to continue cardiolipin synthesis. Fourth, magnesium-dependent phosphatidate cytidylyltransferase catalyzes the conversion of PA into CDP-diacylglycerol. Fifth, CDP-diacylglycerol--glycerol-3-phosphate 3-phosphatidyltransferase synthesizes phosphatidylglycerophosphate (PGP). Sixth, phosphatidylglycerophosphatase and protein-tyrosine phosphatase dephosphorylates PGP to form phosphatidylglycerol (PG). Last, cardiolipin synthase catalyzes the synthesis of cardiolipin by transferring a phosphatidyl group from a second CDP-diacylglycerol to PG. It requires a divalent metal cation cofactor.

Proteins
Glycerol-3-phosphate dehydrogenase [NAD(+)], cytoplasmic (Gpd1, P13707); 1-Acyl-sn-glycerol-3-phosphate acyltransferase epsilon (Agpat5, Q9D1E8); Phosphatidate cytidylyltransferase 2 (Cds2, Q99L43); CDP-diacylglycerol--glycerol-3-phosphate 3-phosphatidyltransferase, mitochondrial (Pgs1, Q8BHF7); Phosphatidylglycerophosphatase and protein-tyrosine phosphatase 1 (Ptpmt1, Q66GT5)

Metabolites
Cytidine monophosphate; Cytidine triphosphate; Dihydroxyacetone phosphate; Glycerol 3-phosphate; Isotetradecanoyl-CoA; LysoPA(i-14:0/0:0); NAD; NADH; Pentadecanoyl-CoA; PG(16:0/16:0)

Reactions among these elements
1. Dihydroxyacetone phosphate + NADH => Glycerol 3-phosphate + NAD; enzyme: Glycerol-3-phosphate dehydrogenase [NAD(+)], cytoplasmic (Gpd1)
2. Isotetradecanoyl-CoA + Glycerol 3-phosphate => Coenzyme A + LysoPA(i-14:0/0:0); enzyme: Glycerol-3-phosphate acyltransferase